Reactions with no subsystem in Ruminococcaceae nov ERR1022449
Subsystem of AGORA2 Ruminococcaceae nov ERR1022449, a genome-scale metabolic model of Ruminococcaceae nov ERR1022449, version 2.01. It holds 3 reactions and 5 genes.

1. ATP synthase (four protons for one ATP) (ATPS4), EC 3.6.3.14
   ADP [cytosol] + 4 H+ [extracellular space] + phosphate [cytosol] → ATP [cytosol] + H2O [cytosol] + 3 H+ [cytosol]
   Genes: unknown gene and ERR1022449.contigs.RAST.CDS.2514 and ERR1022449.contigs.RAST.CDS.2515 and unknown gene and ERR1022449.contigs.RAST.CDS.2513 and unknown genes and ERR1022449.contigs.RAST.CDS.2512 and unknown gene

2. Nitrate reductase (Ubiquinol-8) (NO3R1), EC 1.7.99.4
   2 H+ [cytosol] + Nitrate [cytosol] + Ubiquinol-8 [cytosol] → H2O [cytosol] + 2 H+ [extracellular space] + Nitrite [cytosol] + Ubiquinone-8 [cytosol]
   Genes: unknown gene and ERR1022449.contigs.RAST.CDS.2932 and unknown genes

3. bio1
   0.0030965 10-Formyltetrahydrofolate + 0.0030965 2-Demethylmenaquinone 8 + 0.0030965 5-Methyltetrahydrofolate + 0.0030965 acyl carrier protein + 0.025011 Peptidoglycan polymer (n subunits) + 0.0030965 Adenosylcobalamin + 0.42793 L-alanine + 0.0030965 S-Adenosyl-L-methionine + 0.2467 L-arginine + 0.20083 L-asparagine + 0.20083 L-aspartate + 40.1102 ATP + 0.0030965 calcium(2+) + 0.0030965 Chloride + 0.010648 cardiolipin (tetraoctadecanoyl, n-C18:0) + 0.010648 cardiolipin (14-methyl-hexadecanoyl, anteiso-C17) + 0.010648 cardiolipin (15-methyl-hexadecanoyl, iso-C17) + 0.0030965 CoA + 0.0030965 Co2+ + 0.084104 CTP + 0.0030965 Cu2+ + 0.076147 L-cysteine + 0.019988 dATP + 0.012058 dCTP + 0.012058 dGTP + DNA replication + 0.019988 dTTP + 0.0030965 FAD + 0.0030965 Fe2+ + 0.0030965 Fe3+ + 0.21909 L-glutamine + 0.21909 L-glutamate + 0.50987 Glycine + 0.001806 glycerol teichoic acid (n=45), linked, unsubstituted + 0.001806 glycerol teichoic acid (n=45), linked, D-ala substituted + 0.001806 glycerol teichoic acid (n=45), linked, glucose substituted + 0.0030965 Reduced glutathione + 0.13541 GTP + 35.5403 H2O + 0.079264 L-histidine + 0.2418 L-isoleucine + 0.0030965 potassium + 0.37539 L-leucine + 0.28544 L-lysine + 0.1278 L-methionine + 0.0030965 magnesium + 0.0030965 Mn2+ + 0.0030965 Menaquinone 8 + 0.0030965 NAD+ + 0.0030965 NADP+ + 0.010648 phosphatidylethanolamine (dioctadecanoyl, n-C18:0) + 0.010648 Phosphatidylethanolamine (14-methyl-hexadecanoyl, anteiso-C17) + 0.010648 Phosphatidylethanolamine (15-methyl-hexadecanoyl, iso-C17) + 0.010648 Phosphatidylglycerol (dioctadecanoyl, n-C18:0) + 0.010648 Phosphatidylglycerol (14-methyl-hexadecanoyl, anteiso-C17) + 0.010648 Phosphatidylglycerol (15-methyl-hexadecanoyl, iso-C17) + 0.15452 L-phenylalanine + 0.0030965 Protoheme + 0.18435 L-proline + Protein biosynthesis + 0.0030965 Putrescine + 0.0030965 Pyridoxal 5-phosphate + 0.0030965 Ubiquinone-8 + 0.0030965 Riboflavin + RNA transcription + 0.17946 L-serine + 0.0030965 Siroheme + 0.0030965 sulfate + 0.0030965 Spermidine + 0.001885 minor teichoic acid (acetylgalactosamine glucose phosphate, n=30) + 0.0030965 5,6,7,8-Tetrahydrofolate + 0.0030965 Thiamine diphosphate + 0.21107 L-threonine + 0.047202 L-tryptophan + 0.12068 L-tyrosine + 0.025011 Undecaprenyl diphosphate + 0.090832 UTP + 0.35223 L-valine + 0.0030965 Zinc → 0.025011 Peptidoglycan polymer (n-1 subunits) + 40 ADP + 0.0030965 apoprotein + Produced biomass + 0.0030965 Cobinamide + 0.0030965 5,6-Dimethylbenzimidazole + 40 H+ + 39.9969 phosphate + 0.48461 Diphosphate  (cytosol)

Genes: ERR1022449.contigs.RAST.CDS.2514, ERR1022449.contigs.RAST.CDS.2515, ERR1022449.contigs.RAST.CDS.2513, ERR1022449.contigs.RAST.CDS.2512, ERR1022449.contigs.RAST.CDS.2932